Glycerophospholipid metabolism in Limosilactobacillus fermentum Lf1
Subsystem of Lactobacillus fermentum Lf1 (Tjmoutinho/Lactobacillus), a genome-scale metabolic model of Limosilactobacillus fermentum Lf1. It holds 9 reactions and 7 genes.
The model file names no subsystems; reactions are grouped by the subsystem or pathway that their identifiers have in BiGG, VMH, KEGG or MetaCyc, so a group may be only a fragment of its pathway.

reaction | equation | compartment | EC | gene rule | PMID
sn-Glycero-3-phosphocholine glycerophosphohydrolase | H2O + Glycerophosphocholine → H+ + Glycerol-3-phosphate + Choline | cytosol | 3.1.4.2, 3.1.4.46 | 1318629_._3_._peg_._40 | -
sn-Glycerol-3-phosphate:NADP+ 2-oxidoreductase | NADP + Glycerol-3-phosphate ⇌ NADPH + H+ + Glycerone-phosphate | cytosol | 1.1.1.94 | 1318629_._3_._peg_._335 or 1318629_._3_._peg_._335 | -
sn-Glycerol-3-phosphate:NAD+ 2-oxidoreductase | NAD + Glycerol-3-phosphate ⇌ NADH + H+ + Glycerone-phosphate | cytosol | 1.1.1.8, 1.1.1.94 | 1318629_._3_._peg_._335 or 1318629_._3_._peg_._335 | -
Acyl-CoA:glycerone-phosphate O-acyltransferase | Glycerone-phosphate + Acyl-CoA ⇌ CoA + Acylglycerone phosphate | cytosol | 2.3.1.42 | 1318629_._3_._peg_._343 or 1318629_._3_._peg_._749 | -
sn-Glycero-3-phosphoethanolamine glycerophosphohydrolase | H2O + Glycerophosphoethanolamine ⇌ H+ + Glycerol-3-phosphate + Aminoethanol | cytosol | 3.1.4.2, 3.1.4.46 | 1318629_._3_._peg_._40 | -
CTP:sn-glycerol-3-phosphate cytidylyltransferase | CTP + Glycerol-3-phosphate → PPi + CDPglycerol | cytosol | 2.7.7.39 | - | -
ethanolamine ammonia-lyase (acetaldehyde-forming) | Aminoethanol ⇌ NH3 + Acetaldehyde | cytosol | 4.3.1.7 | 1318629_._3_._peg_._107 | -
ATP:choline phosphotransferase | ATP + Choline ⇌ ADP + H+ + Phosphocholine | cytosol | 2.7.1.32 | 1318629_._3_._peg_._1096 | -
CTP:ethanolamine-phosphate cytidylyltransferase | CTP + Phosphoethanolamine ⇌ PPi + CDPethanolamine | cytosol | 2.7.7.14 | 1318629_._3_._peg_._1203 | -

Genes: 1318629_._3_._peg_._107, 1318629_._3_._peg_._335, 1318629_._3_._peg_._40, 1318629_._3_._peg_._1203, 1318629_._3_._peg_._1096, 1318629_._3_._peg_._343, 1318629_._3_._peg_._749